De Novo Triacylglycerol Biosynthesis TG(18:1(9Z)/16:0/20:3(8Z,11Z,14Z)) (SMP0159474)

Organism: Bos taurus
Category: Metabolite Pathway / Metabolic
Propagated by homology from SMP0033139

Description:
A triglyceride (TG, triacylglycerol, TAG, or triacylglyceride) is an ester derived from glycerol and three fatty acids. Triglycerides are the main constituents of body fat in humans and other animals, as well as vegetable fat. They are also present in the blood to enable the bidirectional transference of adipose fat and blood glucose from the liver, and are a major component of human skin oils. (Wikipedia) De novo biosynthesis of triglycerides is also known as the phosphatidic acid pathway, and it is mainly associated with the liver and adipose tissue. All membrane-localized enzymes are coloured dark green in the image. First, dihydroxyacetone phosphate (or glycerone phosphate) from glycolysis is used by the cytosolic enzyme glycerol-3-phosphate dehydrogenase [NAD(+)] to synthesize sn-glycerol 3-phosphate. Second, the mitochondrial outer membrane enzyme glycerol-3-phosphate acyltransferase esterifies an acyl-group to the sn-1 position of sn-glycerol 3-phosphate to form 1-acyl-sn-glycerol 3-phosphate (lysophosphatidic acid or LPA). The next three steps are localized to the endoplasmic reticulum membrane. The enzyme 1-acyl-sn-glycerol-3-phosphate acyltransferase converts LPA into phosphatidic acid (1,2-diacyl-sn-glycerol 3-phosphate) by esterifying an acyl-group to the sn-2 position of the glycerol backbone. Next, magnesium-dependent phosphatidate phosphatase catalyzes the conversion of phosphatidic acid into diacylglycerol. Last, the enzyme diacylglycerol O-acyltransferase synthesizes triacylglycerol from diacylglycerol and a fatty acyl-CoA.

Reactions among these elements:
1. PA(18:1(9Z)/16:0) + Water => DG(18:1(9Z)/16:0/0:0) + Phosphate; catalyst: Phosphatidate phosphatase
2. DG(18:1(9Z)/16:0/0:0) + Dihomo-γ-Linolenoyl-CoA => TG(18:1(9Z)/16:0/20:3(8Z,11Z,14Z)) + Coenzyme A; catalyst: Diacylglycerol O-acyltransferase
3. Dihydroxyacetone phosphate + NADH => Glycerol 3-phosphate + NAD; catalyst: Glycerol-3-phosphate dehydrogenase [NAD(+)], cytoplasmic (GPD1)
4. Oleoyl-CoA + Glycerol 3-phosphate => Coenzyme A + LysoPA(18:1(9Z)/0:0); catalyst: Glycerol-3-phosphate acyltransferase (GNPAT), glycerol-3-phosphate acyltransferase

Proteins:
Glycerol-3-phosphate dehydrogenase [NAD(+)], cytoplasmic (GPD1, Q5EA88)

Metabolites:
Coenzyme A; DG(18:1(9Z)/16:0/0:0); Dihomo-γ-Linolenoyl-CoA; Dihydroxyacetone phosphate; Glycerol 3-phosphate; Hydrogen Ion; LysoPA(18:1(9Z)/0:0); NAD; NADH; Oleoyl-CoA; PA(18:1(9Z)/16:0); Phosphate; TG(18:1(9Z)/16:0/20:3(8Z,11Z,14Z)); Water

References:
PMID 16305752, PMID 16276094, PMID 11860120, PMID 19393038, PMID 11827942, PMID 12077321